1123523.3 (emmamglass/PATHGENN): Drug metabolism - other enzymes
Organism: Staphylococcus aureus subsp. aureus 11819-97
10 reactions and 10 genes.
The model file names no subsystems; reactions are grouped by the subsystem or pathway that their identifiers have in BiGG, VMH, KEGG or MetaCyc, so a group may be only a fragment of its pathway.
Gene identifiers with a prefix, such as pbj:VN24_21995, appear to be sequence matches in KEGG and can belong to other species.

- Acetylhydrazine + Acetyl-CoA => Diacetylhydrazine + CoA in the cytosol. acetyl-CoA:acetylhydrazine N-acetyltransferase (EC 2.3.1.5), encoded by pbj:VN24_21995.
- Isoniazid + Acetyl-CoA => N-Acetylisoniazid + CoA in the cytosol. acetyl-CoA: isoniazid N-acetyltransferase (EC 2.3.1.5), encoded by pbj:VN24_21995.
- 5-Fluorouridine + ATP <=> 5-Fluorouridine monophosphate + ADP + H+ in the cytosol. ATP:5-fluorouridine 5'-phosphotransferase (EC 2.7.1.48), encoded by dva:DAD186_15460 or sau:SA1439.
- Floxuridine + ATP <=> 5-Fluorodeoxyuridine monophosphate + ADP + H+ in the cytosol. ATP:5-fluorodeoxyuridine 5'-phosphotransferase (EC 2.7.1.21), encoded by sam:MW2043.
- 6-Methylmercaptopurine + PRPP <=> 6-Methylthioinosine-5'-monophosphate + PPi + H+ in the cytosol. 6-Methylthiopurine 5'-Monophosphate Ribonucleotide:Diphosphate Phospho-D-Ribosyltransferase (EC 2.4.2.8), encoded by sau:SA0468.
- Mercaptopurine + PRPP <=> 6-Thioinosine 5'-monophosphate + PPi + H+ in the cytosol. 6-Thioinosine 5'-Monophosphate:Diphosphate Phospho-D-Ribosyltransferase (EC 2.4.2.8), encoded by sau:SA0468.
- 6-Thioinosine 5'-monophosphate + H2O + NAD <=> 6-Thioxanthine 5'-monophosphate + NADH + H+ in the cytosol. 6-thioinosine 5'-monophosphate:NAD+ oxidoreductase (EC 1.1.1.205), encoded by bzg:C4H11_10405 or sau:SA0375.
- H2O + ATP + L-Glutamine + 6-Thioxanthine 5'-monophosphate <=> 6-Thioguanosine monophosphate + PPi + AMP + L-Glutamate + 3 H+ in the cytosol. 6-Thioxanthine 5'-Monophosphate:L-Glutamine Amido-Ligase (Amp-Forming) (EC 6.3.5.2), encoded by lsz:JCM16776_0247 or sau:SA0376.
- Thioguanine + PRPP <=> PPi + H+ + 6-Thioguanosine monophosphate in the cytosol. 6-Thioguanosine Monophosphate:Diphosphate Phospho-D-Ribosyltransferase (EC 2.4.2.8), encoded by sau:SA0468.
- 5'-Deoxy-5-fluorocytidine + H2O + H+ <=> Doxifluridine + NH3 in the cytosol. 5'-deoxy-5-fluorocytidine aminohydrolase (EC 3.5.4.5), encoded by sau:SA1397.

Genes: bzg:C4H11_10405, sau:SA0375, lsz:JCM16776_0247, sau:SA0376, pbj:VN24_21995, dva:DAD186_15460, sau:SA1439, sam:MW2043, sau:SA0468, sau:SA1397